One subsystem of modelKMX_PH20 (edkerk/pcSecYeastSpecies), a genome-scale metabolic model of an organism or community that the file does not name: 21473 reactions and 269 genes (part 38 of 102).
The model file names no subsystems; reactions are grouped by the subsystem or pathway that their identifiers have in BiGG, VMH, KEGG or MetaCyc, so a group may be only a fragment of its pathway.

- KLMA_30247_folding [endoplasmic reticulum] -> r 0357 1 complex [cytoplasm]. r_0357_1_complex_formation, no gene assigned.
- KLMA_30327_folding [endoplasmic reticulum] -> r 0357 2 complex [cytoplasm]. r_0357_2_complex_formation, no gene assigned.
- KLMA_40537_folding [endoplasmic reticulum] -> r 0359 2 complex [cytoplasm]. r_0359_2_complex_formation, no gene assigned.
- KLMA 70286 folding [mitochondrion] -> r 0361 2 complex [cytoplasm]. r_0361_2_complex_formation, no gene assigned.
- KLMA_60263_folding [endoplasmic reticulum] -> r 0363 complex [cytoplasm]. r_0363_complex_formation, no gene assigned.
- KLMA_40537_folding [endoplasmic reticulum] -> r 0365 2 fwd complex [cytoplasm]. r_0365_2_fwd_complex_formation, no gene assigned.
- KLMA_40537_folding [endoplasmic reticulum] -> r 0365 2 rvs complex [cytoplasm]. r_0365_2_rvs_complex_formation, no gene assigned.
- KLMA 10439 folding [mitochondrion] -> r 0368 complex [cytoplasm]. r_0368_complex_formation, no gene assigned.
- KLMA 60090 folding [nucleus] -> r 0369 complex [cytoplasm]. r_0369_complex_formation, no gene assigned.
- KLMA 60091 folding [mitochondrion] -> r 0370 complex [cytoplasm]. r_0370_complex_formation, no gene assigned.
- KLMA_60263_folding [endoplasmic reticulum] -> r 0376 complex [cytoplasm]. r_0376_complex_formation, no gene assigned.
- KLMA_60542_folding [endoplasmic reticulum] -> r 0378 complex [cytoplasm]. r_0378_complex_formation, no gene assigned.
- KLMA 70286 folding [mitochondrion] -> r 0382 2 complex [cytoplasm]. r_0382_2_complex_formation, no gene assigned.
- KLMA 70286 folding [mitochondrion] -> r 0384 2 fwd complex [cytoplasm]. r_0384_2_fwd_complex_formation, no gene assigned.
- KLMA 70286 folding [mitochondrion] -> r 0384 2 rvs complex [cytoplasm]. r_0384_2_rvs_complex_formation, no gene assigned.
- KLMA 70286 folding [mitochondrion] -> r 0385 2 fwd complex [cytoplasm]. r_0385_2_fwd_complex_formation, no gene assigned.
- KLMA 70286 folding [mitochondrion] -> r 0385 2 rvs complex [cytoplasm]. r_0385_2_rvs_complex_formation, no gene assigned.
- KLMA 30089 folding [mitochondrion] -> r 0386 fwd complex [cytoplasm]. r_0386_fwd_complex_formation, no gene assigned.
- KLMA 30089 folding [mitochondrion] -> r 0386 rvs complex [cytoplasm]. r_0386_rvs_complex_formation, no gene assigned.
- KLMA_40266_folding [endoplasmic reticulum] -> r 0387 complex [cytoplasm]. r_0387_complex_formation, no gene assigned.
- KLMA_40266_folding [endoplasmic reticulum] -> r 0388 complex [cytoplasm]. r_0388_complex_formation, no gene assigned.
- KLMA_20319_folding [endoplasmic reticulum] -> r 0389 fwd complex [cytoplasm]. r_0389_fwd_complex_formation, no gene assigned.
- KLMA_20319_folding [endoplasmic reticulum] -> r 0389 rvs complex [cytoplasm]. r_0389_rvs_complex_formation, no gene assigned.
- KLMA_60263_folding [endoplasmic reticulum] -> r 0390 fwd complex [cytoplasm]. r_0390_fwd_complex_formation, no gene assigned.
- KLMA_60263_folding [endoplasmic reticulum] -> r 0390 rvs complex [cytoplasm]. r_0390_rvs_complex_formation, no gene assigned.
- KLMA_60263_folding [endoplasmic reticulum] -> r 0391 fwd complex [cytoplasm]. r_0391_fwd_complex_formation, no gene assigned.
- KLMA_60263_folding [endoplasmic reticulum] -> r 0391 rvs complex [cytoplasm]. r_0391_rvs_complex_formation, no gene assigned.
- KLMA_10498_folding [endoplasmic reticulum] -> r 0393 1 complex [cytoplasm]. r_0393_1_complex_formation, no gene assigned.
- KLMA_10599_folding [endoplasmic reticulum] -> r 0393 2 complex [cytoplasm]. r_0393_2_complex_formation, no gene assigned.
- KLMA_20600_folding [endoplasmic reticulum] -> r 0395 complex [cytoplasm]. r_0395_complex_formation, no gene assigned.
- KLMA_30426_folding [endoplasmic reticulum] -> r 0401 complex [cytoplasm]. r_0401_complex_formation, no gene assigned.
- KLMA_10342_folding [endoplasmic reticulum] -> r 0404 2 complex [cytoplasm]. r_0404_2_complex_formation, no gene assigned.
- KLMA_30430_folding [endoplasmic reticulum] -> r 0407 complex [cytoplasm]. r_0407_complex_formation, no gene assigned.
- KLMA_30430_folding [endoplasmic reticulum] -> r 0408 complex [cytoplasm]. r_0408_complex_formation, no gene assigned.
- KLMA 70426 folding [peroxisome] -> r 0416 fwd complex [cytoplasm]. r_0416_fwd_complex_formation, no gene assigned.
- KLMA 70426 folding [peroxisome] -> r 0416 rvs complex [cytoplasm]. r_0416_rvs_complex_formation, no gene assigned.
- KLMA 70426 folding [peroxisome] -> r 0417 1 fwd complex [cytoplasm]. r_0417_1_fwd_complex_formation, no gene assigned.
- KLMA 70426 folding [peroxisome] -> r 0417 1 rvs complex [cytoplasm]. r_0417_1_rvs_complex_formation, no gene assigned.
- KLMA 70426 folding [peroxisome] -> r 0418 fwd complex [cytoplasm]. r_0418_fwd_complex_formation, no gene assigned.
- KLMA 70426 folding [peroxisome] -> r 0418 rvs complex [cytoplasm]. r_0418_rvs_complex_formation, no gene assigned.
- KLMA 70426 folding [peroxisome] -> r 0419 1 fwd complex [cytoplasm]. r_0419_1_fwd_complex_formation, no gene assigned.
- KLMA 70426 folding [peroxisome] -> r 0419 1 rvs complex [cytoplasm]. r_0419_1_rvs_complex_formation, no gene assigned.
- KLMA 70426 folding [peroxisome] -> r 0420 fwd complex [cytoplasm]. r_0420_fwd_complex_formation, no gene assigned.
- KLMA 70426 folding [peroxisome] -> r 0420 rvs complex [cytoplasm]. r_0420_rvs_complex_formation, no gene assigned.
- KLMA 70426 folding [peroxisome] -> r 0421 1 fwd complex [cytoplasm]. r_0421_1_fwd_complex_formation, no gene assigned.
- KLMA 70426 folding [peroxisome] -> r 0421 1 rvs complex [cytoplasm]. r_0421_1_rvs_complex_formation, no gene assigned.
- KLMA 20263 folding [peroxisome] -> r 0427 fwd complex [cytoplasm]. r_0427_fwd_complex_formation, no gene assigned.
- KLMA 20263 folding [peroxisome] -> r 0427 rvs complex [cytoplasm]. r_0427_rvs_complex_formation, no gene assigned.
- KLMA 20263 folding [peroxisome] -> r 0428 fwd complex [cytoplasm]. r_0428_fwd_complex_formation, no gene assigned.
- KLMA 20263 folding [peroxisome] -> r 0428 rvs complex [cytoplasm]. r_0428_rvs_complex_formation, no gene assigned.
- KLMA 60086 folding [peroxisome] -> r 0429 fwd complex [cytoplasm]. r_0429_fwd_complex_formation, no gene assigned.
- KLMA 60086 folding [peroxisome] -> r 0429 rvs complex [cytoplasm]. r_0429_rvs_complex_formation, no gene assigned.
- KLMA 60086 folding [peroxisome] -> r 0430 fwd complex [cytoplasm]. r_0430_fwd_complex_formation, no gene assigned.
- KLMA 60086 folding [peroxisome] -> r 0430 rvs complex [cytoplasm]. r_0430_rvs_complex_formation, no gene assigned.
- KLMA 60086 folding [peroxisome] -> r 0431 fwd complex [cytoplasm]. r_0431_fwd_complex_formation, no gene assigned.
- KLMA 60086 folding [peroxisome] -> r 0431 rvs complex [cytoplasm]. r_0431_rvs_complex_formation, no gene assigned.
- KLMA 60086 folding [peroxisome] -> r 0432 complex [cytoplasm]. r_0432_complex_formation, no gene assigned.
- KLMA 60086 folding [peroxisome] -> r 0433 fwd complex [cytoplasm]. r_0433_fwd_complex_formation, no gene assigned.
- KLMA 60086 folding [peroxisome] -> r 0433 rvs complex [cytoplasm]. r_0433_rvs_complex_formation, no gene assigned.
- KLMA 60086 folding [peroxisome] -> r 0434 fwd complex [cytoplasm]. r_0434_fwd_complex_formation, no gene assigned.
- KLMA 60086 folding [peroxisome] -> r 0434 rvs complex [cytoplasm]. r_0434_rvs_complex_formation, no gene assigned.
- KLMA 60086 folding [peroxisome] -> r 0435 fwd complex [cytoplasm]. r_0435_fwd_complex_formation, no gene assigned.
- KLMA 60086 folding [peroxisome] -> r 0435 rvs complex [cytoplasm]. r_0435_rvs_complex_formation, no gene assigned.
- KLMA 60086 folding [peroxisome] -> r 0436 fwd complex [cytoplasm]. r_0436_fwd_complex_formation, no gene assigned.
- KLMA 60086 folding [peroxisome] -> r 0436 rvs complex [cytoplasm]. r_0436_rvs_complex_formation, no gene assigned.
- KLMA 60086 folding [peroxisome] -> r 0437 fwd complex [cytoplasm]. r_0437_fwd_complex_formation, no gene assigned.
- KLMA 60086 folding [peroxisome] -> r 0437 rvs complex [cytoplasm]. r_0437_rvs_complex_formation, no gene assigned.
- KLMA 60086 folding [peroxisome] -> r 0438 fwd complex [cytoplasm]. r_0438_fwd_complex_formation, no gene assigned.
- KLMA 60086 folding [peroxisome] -> r 0438 rvs complex [cytoplasm]. r_0438_rvs_complex_formation, no gene assigned.
- KLMA 30300 folding [nucleus] -> r 0440 1 complex [cytoplasm]. r_0440_1_complex_formation, no gene assigned.
- KLMA 20408 folding [nucleus] -> r 0440 2 complex [cytoplasm]. r_0440_2_complex_formation, no gene assigned.
- KLMA 60284 folding [nucleus] -> r 0440 3 complex [cytoplasm]. r_0440_3_complex_formation, no gene assigned.
- KLMA 10772 folding [nucleus] -> r 0440 4 complex [cytoplasm]. r_0440_4_complex_formation, no gene assigned.
- KLMA 50295 folding [nucleus] -> r 0440 6 complex [cytoplasm]. r_0440_6_complex_formation, no gene assigned.
- KLMA 50381 folding[Golgi] [Golgi] -> r 0440 7 complex [cytoplasm]. r_0440_7_complex_formation, no gene assigned.
- KLMA 10772 folding [nucleus] -> r 0441 1 complex [cytoplasm]. r_0441_1_complex_formation, no gene assigned.
- KLMA 50381 folding[Golgi] [Golgi] -> r 0444 complex [cytoplasm]. r_0444_complex_formation, no gene assigned.
- KLMA 30292 folding [mitochondrion] -> r 0446 2 complex [cytoplasm]. r_0446_2_complex_formation, no gene assigned.
- KLMA 30679 folding [mitochondrion] -> r 0448 2 complex [cytoplasm]. r_0448_2_complex_formation, no gene assigned.
- KLMA 30281 folding[Golgi] [Golgi] -> r 0452 1 complex [cytoplasm]. r_0452_1_complex_formation, no gene assigned.
- KLMA 50381 folding[Golgi] [Golgi] -> r 0452 2 complex [cytoplasm]. r_0452_2_complex_formation, no gene assigned.
- KLMA_10794_folding [mitochondrial membrane] -> r 0455 2 complex [cytoplasm]. r_0455_2_complex_formation, no gene assigned.
- KLMA_10222_folding [mitochondrial membrane] -> r 0455 4 complex [cytoplasm]. r_0455_4_complex_formation, no gene assigned.
- KLMA 20808 folding [mitochondrion] -> r 0455 5 complex [cytoplasm]. r_0455_5_complex_formation, no gene assigned.
- KLMA 50381 folding[Golgi] [Golgi] -> r 0455 9 complex [cytoplasm]. r_0455_9_complex_formation, no gene assigned.
- KLMA 30281 folding[Golgi] [Golgi] -> r 0456 1 complex [cytoplasm]. r_0456_1_complex_formation, no gene assigned.
- KLMA 50381 folding[Golgi] [Golgi] -> r 0456 3 complex [cytoplasm]. r_0456_3_complex_formation, no gene assigned.
- KLMA 50381 folding[Golgi] [Golgi] -> r 0463 complex [cytoplasm]. r_0463_complex_formation, no gene assigned.
- KLMA 30281 folding[Golgi] [Golgi] -> r 0464 1 complex [cytoplasm]. r_0464_1_complex_formation, no gene assigned.
- KLMA 50381 folding[Golgi] [Golgi] -> r 0464 3 complex [cytoplasm]. r_0464_3_complex_formation, no gene assigned.
- KLMA 30281 folding[Golgi] [Golgi] -> r 0465 1 complex [cytoplasm]. r_0465_1_complex_formation, no gene assigned.
- KLMA 50381 folding[Golgi] [Golgi] -> r 0465 2 complex [cytoplasm]. r_0465_2_complex_formation, no gene assigned.
- KLMA 80296 folding [mitochondrion] -> r 0466 complex [cytoplasm]. r_0466_complex_formation, no gene assigned.
- KLMA 30679 folding [mitochondrion] -> r 0469 2 complex [cytoplasm]. r_0469_2_complex_formation, no gene assigned.
- KLMA 30679 folding [mitochondrion] -> r 0474 2 complex [cytoplasm]. r_0474_2_complex_formation, no gene assigned.
- KLMA 30292 folding [mitochondrion] -> r 0480 2 fwd complex [cytoplasm]. r_0480_2_fwd_complex_formation, no gene assigned.
- KLMA 30292 folding [mitochondrion] -> r 0480 2 rvs complex [cytoplasm]. r_0480_2_rvs_complex_formation, no gene assigned.
- KLMA 30281 folding[Golgi] [Golgi] -> r 0485 1 complex [cytoplasm]. r_0485_1_complex_formation, no gene assigned.
- KLMA 50381 folding[Golgi] [Golgi] -> r 0485 3 complex [cytoplasm]. r_0485_3_complex_formation, no gene assigned.
- KLMA 30679 folding [mitochondrion] -> r 0487 2 complex [cytoplasm]. r_0487_2_complex_formation, no gene assigned.
- KLMA 30679 folding [mitochondrion] -> r 0491 2 complex [cytoplasm]. r_0491_2_complex_formation, no gene assigned.
- KLMA 20057 folding [peroxisome] -> r 0492 complex [cytoplasm]. r_0492_complex_formation, no gene assigned.
- KLMA 30679 folding [mitochondrion] -> r 0500 2 complex [cytoplasm]. r_0500_2_complex_formation, no gene assigned.
- KLMA 30281 folding[Golgi] [Golgi] -> r 0501 1 complex [cytoplasm]. r_0501_1_complex_formation, no gene assigned.
- KLMA 50381 folding[Golgi] [Golgi] -> r 0501 3 complex [cytoplasm]. r_0501_3_complex_formation, no gene assigned.
- KLMA 40488 folding [mitochondrion] -> r 0503 complex [cytoplasm]. r_0503_complex_formation, no gene assigned.
- KLMA 30281 folding[Golgi] [Golgi] -> r 0504 1 complex [cytoplasm]. r_0504_1_complex_formation, no gene assigned.
- KLMA 50381 folding[Golgi] [Golgi] -> r 0504 3 complex [cytoplasm]. r_0504_3_complex_formation, no gene assigned.
- KLMA 30281 folding[Golgi] [Golgi] -> r 0518 1 complex [cytoplasm]. r_0518_1_complex_formation, no gene assigned.
- KLMA 50381 folding[Golgi] [Golgi] -> r 0518 2 complex [cytoplasm]. r_0518_2_complex_formation, no gene assigned.
- KLMA 50381 folding[Golgi] [Golgi] -> r 0523 complex [cytoplasm]. r_0523_complex_formation, no gene assigned.
- KLMA 30679 folding [mitochondrion] -> r 0525 2 complex [cytoplasm]. r_0525_2_complex_formation, no gene assigned.
- KLMA 50381 folding[Golgi] [Golgi] -> r 0527 complex [cytoplasm]. r_0527_complex_formation, no gene assigned.
- KLMA 50381 folding[Golgi] [Golgi] -> r 0530 complex [cytoplasm]. r_0530_complex_formation, no gene assigned.
- KLMA 30281 folding[Golgi] [Golgi] -> r 0535 1 complex [cytoplasm]. r_0535_1_complex_formation, no gene assigned.
- KLMA 50381 folding[Golgi] [Golgi] -> r 0535 3 complex [cytoplasm]. r_0535_3_complex_formation, no gene assigned.
- KLMA 30679 folding [mitochondrion] -> r 0537 2 complex [cytoplasm]. r_0537_2_complex_formation, no gene assigned.
- KLMA 30679 folding [mitochondrion] -> r 0549 2 complex [cytoplasm]. r_0549_2_complex_formation, no gene assigned.
- KLMA 30679 folding [mitochondrion] -> r 0551 2 complex [cytoplasm]. r_0551_2_complex_formation, no gene assigned.
- KLMA 50381 folding[Golgi] [Golgi] -> r 0565 complex [cytoplasm]. r_0565_complex_formation, no gene assigned.
- KLMA 50381 folding[Golgi] [Golgi] -> r 0569 complex [cytoplasm]. r_0569_complex_formation, no gene assigned.
- KLMA 30679 folding [mitochondrion] -> r 0575 2 complex [cytoplasm]. r_0575_2_complex_formation, no gene assigned.
- KLMA 70448 folding [nucleus] -> r 0583 fwd complex [cytoplasm]. r_0583_fwd_complex_formation, no gene assigned.
- KLMA 70448 folding [nucleus] -> r 0583 rvs complex [cytoplasm]. r_0583_rvs_complex_formation, no gene assigned.
- KLMA 40139 folding [mitochondrion] -> r 0584 fwd complex [cytoplasm]. r_0584_fwd_complex_formation, no gene assigned.
- KLMA 40139 folding [mitochondrion] -> r 0584 rvs complex [cytoplasm]. r_0584_rvs_complex_formation, no gene assigned.
- KLMA 40083 folding [peroxisome] -> r 0591 2 fwd complex [cytoplasm]. r_0591_2_fwd_complex_formation, no gene assigned.
- KLMA 40083 folding [peroxisome] -> r 0591 2 rvs complex [cytoplasm]. r_0591_2_rvs_complex_formation, no gene assigned.
- KLMA 40083 folding [peroxisome] -> r 0592 2 fwd complex [cytoplasm]. r_0592_2_fwd_complex_formation, no gene assigned.
- KLMA 40083 folding [peroxisome] -> r 0592 2 rvs complex [cytoplasm]. r_0592_2_rvs_complex_formation, no gene assigned.
- KLMA 30424 folding [mitochondrion] -> r 0597 complex [cytoplasm]. r_0597_complex_formation, no gene assigned.
- KLMA 30424 folding [mitochondrion] -> r 0598 complex [cytoplasm]. r_0598_complex_formation, no gene assigned.
- KLMA 80395 folding [mitochondrion] -> r 0605 1 fwd complex [cytoplasm]. r_0605_1_fwd_complex_formation, no gene assigned.
- KLMA 80395 folding [mitochondrion] -> r 0605 1 rvs complex [cytoplasm]. r_0605_1_rvs_complex_formation, no gene assigned.
- KLMA 50297 folding [mitochondrion] -> r 0609 2 fwd complex [cytoplasm]. r_0609_2_fwd_complex_formation, no gene assigned.
- KLMA 50297 folding [mitochondrion] -> r 0609 2 rvs complex [cytoplasm]. r_0609_2_rvs_complex_formation, no gene assigned.
- KLMA 10437 folding [peroxisome] -> r 0610 1 complex [cytoplasm]. r_0610_1_complex_formation, no gene assigned.
- KLMA 20774 folding [peroxisome] -> r 0610 2 complex [cytoplasm]. r_0610_2_complex_formation, no gene assigned.
- KLMA 30640 folding [peroxisome] -> r 0610 3 complex [cytoplasm]. r_0610_3_complex_formation, no gene assigned.
- KLMA 30530 folding [mitochondrion] -> r 0615 complex [cytoplasm]. r_0615_complex_formation, no gene assigned.
- KLMA 50050 folding [mitochondrion] -> r 0616 1 fwd complex [cytoplasm]. r_0616_1_fwd_complex_formation, no gene assigned.
- KLMA 50050 folding [mitochondrion] -> r 0616 1 rvs complex [cytoplasm]. r_0616_1_rvs_complex_formation, no gene assigned.
- KLMA 50050 folding [mitochondrion] -> r 0617 1 fwd complex [cytoplasm]. r_0617_1_fwd_complex_formation, no gene assigned.
- KLMA 50050 folding [mitochondrion] -> r 0617 1 rvs complex [cytoplasm]. r_0617_1_rvs_complex_formation, no gene assigned.
- KLMA 50297 folding [mitochondrion] -> r 0618 complex [cytoplasm]. r_0618_complex_formation, no gene assigned.
- KLMA 50297 folding [mitochondrion] -> r 0619 complex [cytoplasm]. r_0619_complex_formation, no gene assigned.
- KLMA 50333 folding [mitochondrion] -> r 0636 complex [cytoplasm]. r_0636_complex_formation, no gene assigned.
- KLMA 50231 folding [mitochondrion] -> r 0637 complex [cytoplasm]. r_0637_complex_formation, no gene assigned.
- KLMA 20158 folding [mitochondrion] -> r 0640 4 fwd complex [cytoplasm]. r_0640_4_fwd_complex_formation, no gene assigned.
- KLMA 20158 folding [mitochondrion] -> r 0640 4 rvs complex [cytoplasm]. r_0640_4_rvs_complex_formation, no gene assigned.
- KLMA 20005 folding [mitochondrion] -> r 0640 5 fwd complex [cytoplasm]. r_0640_5_fwd_complex_formation, no gene assigned.
- KLMA 20005 folding [mitochondrion] -> r 0640 5 rvs complex [cytoplasm]. r_0640_5_rvs_complex_formation, no gene assigned.
- KLMA 40624 folding [mitochondrion] -> r 0640 7 fwd complex [cytoplasm]. r_0640_7_fwd_complex_formation, no gene assigned.
- KLMA 40624 folding [mitochondrion] -> r 0640 7 rvs complex [cytoplasm]. r_0640_7_rvs_complex_formation, no gene assigned.
- KLMA 20158 folding [mitochondrion] -> r 0641 4 fwd complex [cytoplasm]. r_0641_4_fwd_complex_formation, no gene assigned.
- KLMA 20158 folding [mitochondrion] -> r 0641 4 rvs complex [cytoplasm]. r_0641_4_rvs_complex_formation, no gene assigned.
- KLMA 20005 folding [mitochondrion] -> r 0641 5 fwd complex [cytoplasm]. r_0641_5_fwd_complex_formation, no gene assigned.
- KLMA 20005 folding [mitochondrion] -> r 0641 5 rvs complex [cytoplasm]. r_0641_5_rvs_complex_formation, no gene assigned.
- KLMA 40624 folding [mitochondrion] -> r 0641 7 fwd complex [cytoplasm]. r_0641_7_fwd_complex_formation, no gene assigned.
- KLMA 40624 folding [mitochondrion] -> r 0641 7 rvs complex [cytoplasm]. r_0641_7_rvs_complex_formation, no gene assigned.
- KLMA 30325 folding [peroxisome] -> r 0649 3 fwd complex [cytoplasm]. r_0649_3_fwd_complex_formation, no gene assigned.
- KLMA 30325 folding [peroxisome] -> r 0649 3 rvs complex [cytoplasm]. r_0649_3_rvs_complex_formation, no gene assigned.
- KLMA 40083 folding [peroxisome] -> r 0650 2 fwd complex [cytoplasm]. r_0650_2_fwd_complex_formation, no gene assigned.
- KLMA 40083 folding [peroxisome] -> r 0650 2 rvs complex [cytoplasm]. r_0650_2_rvs_complex_formation, no gene assigned.
- KLMA 40083 folding [peroxisome] -> r 0651 2 fwd complex [cytoplasm]. r_0651_2_fwd_complex_formation, no gene assigned.
- KLMA 40083 folding [peroxisome] -> r 0651 2 rvs complex [cytoplasm]. r_0651_2_rvs_complex_formation, no gene assigned.
- KLMA 40047 folding [mitochondrion] -> r 0652 1 complex [cytoplasm]. r_0652_1_complex_formation, no gene assigned.
- KLMA 30325 folding [peroxisome] -> r 0654 complex [cytoplasm]. r_0654_complex_formation, no gene assigned.
- KLMA 40238 folding [mitochondrion] -> r 0658 2 complex [cytoplasm]. r_0658_2_complex_formation, no gene assigned.
- KLMA 30325 folding [peroxisome] -> r 0661 3 complex [cytoplasm]. r_0661_3_complex_formation, no gene assigned.
- KLMA 40083 folding [peroxisome] -> r 0662 2 fwd complex [cytoplasm]. r_0662_2_fwd_complex_formation, no gene assigned.
- KLMA 40083 folding [peroxisome] -> r 0662 2 rvs complex [cytoplasm]. r_0662_2_rvs_complex_formation, no gene assigned.
- KLMA 40083 folding [peroxisome] -> r 0663 2 complex [cytoplasm]. r_0663_2_complex_formation, no gene assigned.
- KLMA 40047 folding [mitochondrion] -> r 0669 1 complex [cytoplasm]. r_0669_1_complex_formation, no gene assigned.
- KLMA 40083 folding [peroxisome] -> r 0676 2 fwd complex [cytoplasm]. r_0676_2_fwd_complex_formation, no gene assigned.
- KLMA 40083 folding [peroxisome] -> r 0676 2 rvs complex [cytoplasm]. r_0676_2_rvs_complex_formation, no gene assigned.
- KLMA 70426 folding [peroxisome] -> r 0687 fwd complex [cytoplasm]. r_0687_fwd_complex_formation, no gene assigned.
- KLMA 70426 folding [peroxisome] -> r 0687 rvs complex [cytoplasm]. r_0687_rvs_complex_formation, no gene assigned.
- KLMA 70426 folding [peroxisome] -> r 0688 1 fwd complex [cytoplasm]. r_0688_1_fwd_complex_formation, no gene assigned.
- KLMA 70426 folding [peroxisome] -> r 0688 1 rvs complex [cytoplasm]. r_0688_1_rvs_complex_formation, no gene assigned.
- KLMA 70426 folding [peroxisome] -> r 0689 fwd complex [cytoplasm]. r_0689_fwd_complex_formation, no gene assigned.
- KLMA 70426 folding [peroxisome] -> r 0689 rvs complex [cytoplasm]. r_0689_rvs_complex_formation, no gene assigned.
- KLMA 70426 folding [peroxisome] -> r 0690 fwd complex [cytoplasm]. r_0690_fwd_complex_formation, no gene assigned.
- KLMA 70426 folding [peroxisome] -> r 0690 rvs complex [cytoplasm]. r_0690_rvs_complex_formation, no gene assigned.
- KLMA 70426 folding [peroxisome] -> r 0691 1 fwd complex [cytoplasm]. r_0691_1_fwd_complex_formation, no gene assigned.
- KLMA 70426 folding [peroxisome] -> r 0691 1 rvs complex [cytoplasm]. r_0691_1_rvs_complex_formation, no gene assigned.
- KLMA 30105 folding [mitochondrion] + KLMA 30148 folding [mitochondrion] -> r 0692 complex [cytoplasm]. r_0692_complex_formation, no gene assigned.
- KLMA 30105 folding [mitochondrion] -> r 0693 1 fwd complex [cytoplasm]. r_0693_1_fwd_complex_formation, no gene assigned.
- KLMA 30105 folding [mitochondrion] -> r 0693 1 rvs complex [cytoplasm]. r_0693_1_rvs_complex_formation, no gene assigned.
- KLMA 30148 folding [mitochondrion] -> r 0693 2 fwd complex [cytoplasm]. r_0693_2_fwd_complex_formation, no gene assigned.
- KLMA 30148 folding [mitochondrion] -> r 0693 2 rvs complex [cytoplasm]. r_0693_2_rvs_complex_formation, no gene assigned.
- KLMA 60226 folding [mitochondrion] -> r 0698 2 complex [cytoplasm]. r_0698_2_complex_formation, no gene assigned.
- KLMA 60226 folding [mitochondrion] -> r 0699 2 complex [cytoplasm]. r_0699_2_complex_formation, no gene assigned.
- KLMA 60393 folding [mitochondrion] -> r 0701 2 complex [cytoplasm]. r_0701_2_complex_formation, no gene assigned.
- KLMA 70077 folding [mitochondrion] -> r 0702 2 complex [cytoplasm]. r_0702_2_complex_formation, no gene assigned.
- KLMA 30631 folding [mitochondrion] -> r 0706 fwd complex [cytoplasm]. r_0706_fwd_complex_formation, no gene assigned.
- KLMA 30631 folding [mitochondrion] -> r 0706 rvs complex [cytoplasm]. r_0706_rvs_complex_formation, no gene assigned.
- KLMA 40259 folding [mitochondrion] -> r 0707 complex [cytoplasm]. r_0707_complex_formation, no gene assigned.
- KLMA 30631 folding [mitochondrion] -> r 0708 fwd complex [cytoplasm]. r_0708_fwd_complex_formation, no gene assigned.
- KLMA 30631 folding [mitochondrion] -> r 0708 rvs complex [cytoplasm]. r_0708_rvs_complex_formation, no gene assigned.
- KLMA 30631 folding [mitochondrion] -> r 0709 fwd complex [cytoplasm]. r_0709_fwd_complex_formation, no gene assigned.
- KLMA 30631 folding [mitochondrion] -> r 0709 rvs complex [cytoplasm]. r_0709_rvs_complex_formation, no gene assigned.
- KLMA 40259 folding [mitochondrion] -> r 0710 complex [cytoplasm]. r_0710_complex_formation, no gene assigned.
- KLMA 30631 folding [mitochondrion] -> r 0711 fwd complex [cytoplasm]. r_0711_fwd_complex_formation, no gene assigned.
- KLMA 30631 folding [mitochondrion] -> r 0711 rvs complex [cytoplasm]. r_0711_rvs_complex_formation, no gene assigned.
- KLMA 80130 folding [mitochondrion] -> r 0712 complex [cytoplasm]. r_0712_complex_formation, no gene assigned.
- KLMA 80130 folding [mitochondrion] -> r 0713 complex [cytoplasm]. r_0713_complex_formation, no gene assigned.
- KLMA 60493 folding [nucleus] -> r 0714 2 complex [cytoplasm]. r_0714_2_complex_formation, no gene assigned.
- KLMA 60493 folding [nucleus] -> r 0715 2 complex [cytoplasm]. r_0715_2_complex_formation, no gene assigned.
- KLMA 30527 folding [mitochondrion] -> r 0720 fwd complex [cytoplasm]. r_0720_fwd_complex_formation, no gene assigned.
- KLMA 30527 folding [mitochondrion] -> r 0720 rvs complex [cytoplasm]. r_0720_rvs_complex_formation, no gene assigned.
- KLMA 30527 folding [mitochondrion] -> r 0721 fwd complex [cytoplasm]. r_0721_fwd_complex_formation, no gene assigned.
- KLMA 30527 folding [mitochondrion] -> r 0721 rvs complex [cytoplasm]. r_0721_rvs_complex_formation, no gene assigned.
- KLMA 60541 folding [mitochondrion] -> r 0724 complex [cytoplasm]. r_0724_complex_formation, no gene assigned.
- KLMA 50493 folding [mitochondrion] -> r 0725 fwd complex [cytoplasm]. r_0725_fwd_complex_formation, no gene assigned.
- KLMA 50493 folding [mitochondrion] -> r 0725 rvs complex [cytoplasm]. r_0725_rvs_complex_formation, no gene assigned.
- KLMA 40588 folding [nucleus] -> r 0729 2 fwd complex [cytoplasm]. r_0729_2_fwd_complex_formation, no gene assigned.
- KLMA 40588 folding [nucleus] -> r 0729 2 rvs complex [cytoplasm]. r_0729_2_rvs_complex_formation, no gene assigned.
- KLMA 60252 folding [nucleus] -> r 0729 4 fwd complex [cytoplasm]. r_0729_4_fwd_complex_formation, no gene assigned.
- KLMA 60252 folding [nucleus] -> r 0729 4 rvs complex [cytoplasm]. r_0729_4_rvs_complex_formation, no gene assigned.
- KLMA 10383 folding [nucleus] -> r 0729 5 fwd complex [cytoplasm]. r_0729_5_fwd_complex_formation, no gene assigned.
- KLMA 10383 folding [nucleus] -> r 0729 5 rvs complex [cytoplasm]. r_0729_5_rvs_complex_formation, no gene assigned.
- KLMA 40588 folding [nucleus] -> r 0730 2 fwd complex [cytoplasm]. r_0730_2_fwd_complex_formation, no gene assigned.
- KLMA 40588 folding [nucleus] -> r 0730 2 rvs complex [cytoplasm]. r_0730_2_rvs_complex_formation, no gene assigned.
- KLMA 60252 folding [nucleus] -> r 0730 4 fwd complex [cytoplasm]. r_0730_4_fwd_complex_formation, no gene assigned.
- KLMA 60252 folding [nucleus] -> r 0730 4 rvs complex [cytoplasm]. r_0730_4_rvs_complex_formation, no gene assigned.
- KLMA 10383 folding [nucleus] -> r 0730 5 fwd complex [cytoplasm]. r_0730_5_fwd_complex_formation, no gene assigned.
- KLMA 10383 folding [nucleus] -> r 0730 5 rvs complex [cytoplasm]. r_0730_5_rvs_complex_formation, no gene assigned.
- KLMA 40588 folding [nucleus] -> r 0731 1 complex [cytoplasm]. r_0731_1_complex_formation, no gene assigned.
- KLMA 60252 folding [nucleus] -> r 0731 3 complex [cytoplasm]. r_0731_3_complex_formation, no gene assigned.
- KLMA 10383 folding [nucleus] -> r 0731 4 complex [cytoplasm]. r_0731_4_complex_formation, no gene assigned.
- KLMA 30424 folding [mitochondrion] -> r 0732 1 fwd complex [cytoplasm]. r_0732_1_fwd_complex_formation, no gene assigned.
- KLMA 30424 folding [mitochondrion] -> r 0732 1 rvs complex [cytoplasm]. r_0732_1_rvs_complex_formation, no gene assigned.
- KLMA 50513 folding [mitochondrion] -> r 0732 2 fwd complex [cytoplasm]. r_0732_2_fwd_complex_formation, no gene assigned.
- KLMA 50513 folding [mitochondrion] -> r 0732 2 rvs complex [cytoplasm]. r_0732_2_rvs_complex_formation, no gene assigned.
- KLMA 50513 folding [mitochondrion] -> r 0733 fwd complex [cytoplasm]. r_0733_fwd_complex_formation, no gene assigned.
- KLMA 50513 folding [mitochondrion] -> r 0733 rvs complex [cytoplasm]. r_0733_rvs_complex_formation, no gene assigned.
- KLMA 30424 folding [mitochondrion] -> r 0734 fwd complex [cytoplasm]. r_0734_fwd_complex_formation, no gene assigned.
- KLMA 30424 folding [mitochondrion] -> r 0734 rvs complex [cytoplasm]. r_0734_rvs_complex_formation, no gene assigned.
- KLMA 50513 folding [mitochondrion] -> r 0735 complex [cytoplasm]. r_0735_complex_formation, no gene assigned.
- KLMA 20817 folding [mitochondrion] -> r 0738 1 complex [cytoplasm]. r_0738_1_complex_formation, no gene assigned.
- KLMA 80395 folding [mitochondrion] -> r 0749 complex [cytoplasm]. r_0749_complex_formation, no gene assigned.
- KLMA 20673 folding [nucleus] -> r 0750 1 fwd complex [cytoplasm]. r_0750_1_fwd_complex_formation, no gene assigned.
- KLMA 20673 folding [nucleus] -> r 0750 1 rvs complex [cytoplasm]. r_0750_1_rvs_complex_formation, no gene assigned.
- KLMA 50012 folding [mitochondrion] -> r 0750 2 fwd complex [cytoplasm]. r_0750_2_fwd_complex_formation, no gene assigned.
- KLMA 50012 folding [mitochondrion] -> r 0750 2 rvs complex [cytoplasm]. r_0750_2_rvs_complex_formation, no gene assigned.
- KLMA 40404 folding [mitochondrion] -> r 0750 3 fwd complex [cytoplasm]. r_0750_3_fwd_complex_formation, no gene assigned.
- KLMA 40404 folding [mitochondrion] -> r 0750 3 rvs complex [cytoplasm]. r_0750_3_rvs_complex_formation, no gene assigned.
- KLMA 70175 folding [mitochondrion] -> r 0751 complex [cytoplasm]. r_0751_complex_formation, no gene assigned.
- KLMA 10437 folding [peroxisome] -> r 0752 1 complex [cytoplasm]. r_0752_1_complex_formation, no gene assigned.
- KLMA 20774 folding [peroxisome] -> r 0752 2 complex [cytoplasm]. r_0752_2_complex_formation, no gene assigned.
- KLMA 30640 folding [peroxisome] -> r 0752 3 complex [cytoplasm]. r_0752_3_complex_formation, no gene assigned.
- KLMA 70175 folding [mitochondrion] -> r 0756 complex [cytoplasm]. r_0756_complex_formation, no gene assigned.
- KLMA 30424 folding [mitochondrion] -> r 0757 fwd complex [cytoplasm]. r_0757_fwd_complex_formation, no gene assigned.
- KLMA 30424 folding [mitochondrion] -> r 0757 rvs complex [cytoplasm]. r_0757_rvs_complex_formation, no gene assigned.
- KLMA 30424 folding [mitochondrion] -> r 0758 fwd complex [cytoplasm]. r_0758_fwd_complex_formation, no gene assigned.
- KLMA 30424 folding [mitochondrion] -> r 0758 rvs complex [cytoplasm]. r_0758_rvs_complex_formation, no gene assigned.
- KLMA 40083 folding [peroxisome] -> r 0759 2 complex [cytoplasm]. r_0759_2_complex_formation, no gene assigned.
- KLMA 40083 folding [peroxisome] -> r 0760 2 complex [cytoplasm]. r_0760_2_complex_formation, no gene assigned.
- KLMA 30695 folding [mitochondrion] -> r 0761 1 fwd complex [cytoplasm]. r_0761_1_fwd_complex_formation, no gene assigned.
- KLMA 30695 folding [mitochondrion] -> r 0761 1 rvs complex [cytoplasm]. r_0761_1_rvs_complex_formation, no gene assigned.
- KLMA 20673 folding [nucleus] -> r 0774 1 fwd complex [cytoplasm]. r_0774_1_fwd_complex_formation, no gene assigned.
- KLMA 20673 folding [nucleus] -> r 0774 1 rvs complex [cytoplasm]. r_0774_1_rvs_complex_formation, no gene assigned.
- KLMA 50012 folding [mitochondrion] -> r 0774 2 fwd complex [cytoplasm]. r_0774_2_fwd_complex_formation, no gene assigned.
- KLMA 50012 folding [mitochondrion] -> r 0774 2 rvs complex [cytoplasm]. r_0774_2_rvs_complex_formation, no gene assigned.
- KLMA 40404 folding [mitochondrion] -> r 0774 3 fwd complex [cytoplasm]. r_0774_3_fwd_complex_formation, no gene assigned.
- KLMA 40404 folding [mitochondrion] -> r 0774 3 rvs complex [cytoplasm]. r_0774_3_rvs_complex_formation, no gene assigned.
- KLMA 20673 folding [nucleus] -> r 0776 1 fwd complex [cytoplasm]. r_0776_1_fwd_complex_formation, no gene assigned.
- KLMA 20673 folding [nucleus] -> r 0776 1 rvs complex [cytoplasm]. r_0776_1_rvs_complex_formation, no gene assigned.
- KLMA 50012 folding [mitochondrion] -> r 0776 2 fwd complex [cytoplasm]. r_0776_2_fwd_complex_formation, no gene assigned.
- KLMA 50012 folding [mitochondrion] -> r 0776 2 rvs complex [cytoplasm]. r_0776_2_rvs_complex_formation, no gene assigned.
- KLMA 40404 folding [mitochondrion] -> r 0776 3 fwd complex [cytoplasm]. r_0776_3_fwd_complex_formation, no gene assigned.
- KLMA 40404 folding [mitochondrion] -> r 0776 3 rvs complex [cytoplasm]. r_0776_3_rvs_complex_formation, no gene assigned.
- KLMA 20673 folding [nucleus] -> r 0777 1 fwd complex [cytoplasm]. r_0777_1_fwd_complex_formation, no gene assigned.
- KLMA 20673 folding [nucleus] -> r 0777 1 rvs complex [cytoplasm]. r_0777_1_rvs_complex_formation, no gene assigned.
- KLMA 50012 folding [mitochondrion] -> r 0777 2 fwd complex [cytoplasm]. r_0777_2_fwd_complex_formation, no gene assigned.
- KLMA 50012 folding [mitochondrion] -> r 0777 2 rvs complex [cytoplasm]. r_0777_2_rvs_complex_formation, no gene assigned.
- KLMA 40404 folding [mitochondrion] -> r 0777 3 fwd complex [cytoplasm]. r_0777_3_fwd_complex_formation, no gene assigned.
- KLMA 40404 folding [mitochondrion] -> r 0777 3 rvs complex [cytoplasm]. r_0777_3_rvs_complex_formation, no gene assigned.
- KLMA 20673 folding [nucleus] -> r 0778 1 fwd complex [cytoplasm]. r_0778_1_fwd_complex_formation, no gene assigned.
- KLMA 20673 folding [nucleus] -> r 0778 1 rvs complex [cytoplasm]. r_0778_1_rvs_complex_formation, no gene assigned.
- KLMA 50012 folding [mitochondrion] -> r 0778 2 fwd complex [cytoplasm]. r_0778_2_fwd_complex_formation, no gene assigned.
- KLMA 50012 folding [mitochondrion] -> r 0778 2 rvs complex [cytoplasm]. r_0778_2_rvs_complex_formation, no gene assigned.
- KLMA 40404 folding [mitochondrion] -> r 0778 3 fwd complex [cytoplasm]. r_0778_3_fwd_complex_formation, no gene assigned.
- KLMA 40404 folding [mitochondrion] -> r 0778 3 rvs complex [cytoplasm]. r_0778_3_rvs_complex_formation, no gene assigned.
- KLMA 20673 folding [nucleus] -> r 0779 1 fwd complex [cytoplasm]. r_0779_1_fwd_complex_formation, no gene assigned.
- KLMA 20673 folding [nucleus] -> r 0779 1 rvs complex [cytoplasm]. r_0779_1_rvs_complex_formation, no gene assigned.
- KLMA 50012 folding [mitochondrion] -> r 0779 2 fwd complex [cytoplasm]. r_0779_2_fwd_complex_formation, no gene assigned.
- KLMA 50012 folding [mitochondrion] -> r 0779 2 rvs complex [cytoplasm]. r_0779_2_rvs_complex_formation, no gene assigned.
- KLMA 40404 folding [mitochondrion] -> r 0779 3 fwd complex [cytoplasm]. r_0779_3_fwd_complex_formation, no gene assigned.
- KLMA 40404 folding [mitochondrion] -> r 0779 3 rvs complex [cytoplasm]. r_0779_3_rvs_complex_formation, no gene assigned.
- KLMA 20673 folding [nucleus] -> r 0780 1 fwd complex [cytoplasm]. r_0780_1_fwd_complex_formation, no gene assigned.
- KLMA 20673 folding [nucleus] -> r 0780 1 rvs complex [cytoplasm]. r_0780_1_rvs_complex_formation, no gene assigned.
- KLMA 50012 folding [mitochondrion] -> r 0780 2 fwd complex [cytoplasm]. r_0780_2_fwd_complex_formation, no gene assigned.
- KLMA 50012 folding [mitochondrion] -> r 0780 2 rvs complex [cytoplasm]. r_0780_2_rvs_complex_formation, no gene assigned.
- KLMA 40404 folding [mitochondrion] -> r 0780 3 fwd complex [cytoplasm]. r_0780_3_fwd_complex_formation, no gene assigned.
- KLMA 40404 folding [mitochondrion] -> r 0780 3 rvs complex [cytoplasm]. r_0780_3_rvs_complex_formation, no gene assigned.
- KLMA 20673 folding [nucleus] -> r 0781 1 fwd complex [cytoplasm]. r_0781_1_fwd_complex_formation, no gene assigned.
- KLMA 20673 folding [nucleus] -> r 0781 1 rvs complex [cytoplasm]. r_0781_1_rvs_complex_formation, no gene assigned.
- KLMA 50012 folding [mitochondrion] -> r 0781 2 fwd complex [cytoplasm]. r_0781_2_fwd_complex_formation, no gene assigned.
- KLMA 50012 folding [mitochondrion] -> r 0781 2 rvs complex [cytoplasm]. r_0781_2_rvs_complex_formation, no gene assigned.
- KLMA 40404 folding [mitochondrion] -> r 0781 3 fwd complex [cytoplasm]. r_0781_3_fwd_complex_formation, no gene assigned.
- KLMA 40404 folding [mitochondrion] -> r 0781 3 rvs complex [cytoplasm]. r_0781_3_rvs_complex_formation, no gene assigned.
- KLMA 20673 folding [nucleus] -> r 0782 1 fwd complex [cytoplasm]. r_0782_1_fwd_complex_formation, no gene assigned.
- KLMA 20673 folding [nucleus] -> r 0782 1 rvs complex [cytoplasm]. r_0782_1_rvs_complex_formation, no gene assigned.
- KLMA 50012 folding [mitochondrion] -> r 0782 2 fwd complex [cytoplasm]. r_0782_2_fwd_complex_formation, no gene assigned.
- KLMA 50012 folding [mitochondrion] -> r 0782 2 rvs complex [cytoplasm]. r_0782_2_rvs_complex_formation, no gene assigned.
- KLMA 40404 folding [mitochondrion] -> r 0782 3 fwd complex [cytoplasm]. r_0782_3_fwd_complex_formation, no gene assigned.
- KLMA 40404 folding [mitochondrion] -> r 0782 3 rvs complex [cytoplasm]. r_0782_3_rvs_complex_formation, no gene assigned.
- KLMA 20673 folding [nucleus] -> r 0783 1 fwd complex [cytoplasm]. r_0783_1_fwd_complex_formation, no gene assigned.
- KLMA 20673 folding [nucleus] -> r 0783 1 rvs complex [cytoplasm]. r_0783_1_rvs_complex_formation, no gene assigned.
- KLMA 50012 folding [mitochondrion] -> r 0783 2 fwd complex [cytoplasm]. r_0783_2_fwd_complex_formation, no gene assigned.
- KLMA 50012 folding [mitochondrion] -> r 0783 2 rvs complex [cytoplasm]. r_0783_2_rvs_complex_formation, no gene assigned.
- KLMA 40404 folding [mitochondrion] -> r 0783 3 fwd complex [cytoplasm]. r_0783_3_fwd_complex_formation, no gene assigned.
- KLMA 40404 folding [mitochondrion] -> r 0783 3 rvs complex [cytoplasm]. r_0783_3_rvs_complex_formation, no gene assigned.
- KLMA 20158 folding [mitochondrion] -> r 0785 4 fwd complex [cytoplasm]. r_0785_4_fwd_complex_formation, no gene assigned.
- KLMA 20158 folding [mitochondrion] -> r 0785 4 rvs complex [cytoplasm]. r_0785_4_rvs_complex_formation, no gene assigned.
- KLMA 20005 folding [mitochondrion] -> r 0785 5 fwd complex [cytoplasm]. r_0785_5_fwd_complex_formation, no gene assigned.
- KLMA 20005 folding [mitochondrion] -> r 0785 5 rvs complex [cytoplasm]. r_0785_5_rvs_complex_formation, no gene assigned.

Subsystem: Transport